One subsystem of Path2Models BMID000000141815, a genome-scale metabolic model of Methanothermococcus okinawensis (strain DSM 14208 / JCM 11175 / IH1): 6 reactions and 10 genes.
The model assigns no subsystems; reactions are grouped by the KEGG pathway of their KEGG reaction, so a group may be only a fragment of its pathway. Arrows are two-way because the pipeline did not curate directions.

reaction | equation | compartment | EC | gene rule | PMID
dTDP-6-deoxy-L-talose:NADP+ 4-oxidoreductase | H(+) + dTDP-4-dehydro-6-deoxy-L-mannose(2-) + NADPH <-> NADP(+) + dTDP-6-deoxy-beta-L-mannose | intracellular | 1.1.1.133, 1.1.1.134 | METOK_RS07450 or MetaCyc_GHB9_1506_MONOMER | -
dTDP-4-dehydro-6-deoxy-D-glucose 3,5-epimerase | dTDP-4-dehydro-6-deoxy-L-mannose(2-) <-> dTDP-4-dehydro-6-deoxy-alpha-D-glucose | intracellular | 5.1.3.13 | rfbC or MetaCyc_GHB9_216_MONOMER | -
dTDPglucose 4,6-hydro-lyase | H2O + dTDP-4-dehydro-6-deoxy-alpha-D-glucose <-> dTDP-alpha-D-glucose | intracellular | 4.2.1.46 | rfbB or MetaCyc_GHB9_1507_MONOMER | -
dTTP:alpha-D-glucose-1-phosphate thymidylyltransferase | H(+) + diphosphate(3-) + dTDP-alpha-D-glucose <-> H(+) + dTTP(3-) + alpha-D-glucose 1-phosphate(2-) | intracellular | 2.7.7.24, 2.7.7.33 | rfbA or MetaCyc_GHB9_1508_MONOMER | -
1D-myo-inositol-3-phosphate lyase (isomerizing) | beta-D-glucose 6-phosphate(2-) <-> 1D-myo-inositol 3-phosphate(2-) | intracellular | 5.5.1.4 | - | -
1D-myo-Inositol 3-phosphate phosphohydrolase | H2O + 1D-myo-inositol 3-phosphate(2-) <-> myo-inositol + phosphate | intracellular | 3.1.3.25 | METOK_RS01010 or MetaCyc_GHB9_207_MONOMER | -

Subsystem: Streptomycin biosynthesis